Exchange and demand reactions in Klebsiella pneumoniae UHKPC26
Subsystem of AGORA2 Klebsiella pneumoniae UHKPC26, a genome-scale metabolic model of Klebsiella pneumoniae UHKPC26, version 2.01. It holds 2 reactions.

Boundary reactions, cytoplasm, leaves the system: N-Methyl-2-oxoglutaramate.

Boundary reactions, extracellular, both ways: mucolactone.